One subsystem of SRR9220419.asm1 (Gibbons-Lab/2021_microbiome_course_data), a genome-scale metabolic model of an organism or community that the file does not name: 8 reactions and 16 genes.
The model file names no subsystems; reactions are grouped by the subsystem or pathway that their identifiers have in BiGG, VMH, KEGG or MetaCyc, so a group may be only a fragment of its pathway.

1. Glutaminase, EC 1.4.1.13, 1.4.7.1, 3.5.1.2, 3.5.1.38, 4.3.3.6, 6.3.4.2, 6.3.5.2, 6.3.5.4, 6.3.5.5
   L-Glutamine + H2O → L-Glutamate + Ammonium  (periplasm)
   Genes: k141_65_15

2. UDP N acetylglucosamine diphosphorylase, EC 2.7.7.23
   N-Acetyl-D-glucosamine 1-phosphate + H+ + UTP ⇌ Diphosphate + UDP-N-acetyl-D-galactosamine  (cytosol)
   Genes: k141_57_72

3. Glutamine synthetase, EC 6.3.1.2
   ATP + L-Glutamate + Ammonium → ADP + L-Glutamine + H+ + Phosphate  (cytosol)
   Genes: k141_41_46

4. Glutaminase, EC 1.4.1.13, 1.4.7.1, 3.5.1.2, 3.5.1.38, 4.3.3.6, 6.3.4.2, 6.3.5.2, 6.3.5.4, 6.3.5.5
   L-Glutamine + H2O → L-Glutamate + Ammonium  (cytosol)
   Genes: k141_35_150 or k141_57_50 or k141_57_51 or k141_57_67 or k141_65_16 or (k141_17_10 and k141_17_11)

5. Glutamate dehydrogenase  NAD, EC 1.4.1.2, 1.4.1.3, 1.4.1.4
   L-Glutamate + H2O + NAD+ ⇌ 2-Oxoglutarate + H+ + NADH + Ammonium  (cytosol)
   Genes: k141_27_9

6. Glutamate dehydrogenase (NADP), EC 1.4.1.13, 1.4.1.3, 1.4.1.4
   L-Glutamate + H2O + NADP+ ⇌ 2-Oxoglutarate + H+ + NADPH + Ammonium  (cytosol)
   Genes: k141_27_9 or (k141_0_49 and k141_57_67)

7. Glutamate synthase  NADH2, EC 1.4.1.14
   2-Oxoglutarate + L-Glutamine + H+ + NADH → 2 L-Glutamate + NAD+  (cytosol)
   Genes: k141_0_49 or k141_35_205 or k141_57_67 or (k141_0_48 and k141_0_49) or (k141_0_49 and k141_27_29)

8. Glutamate synthase (NADPH), EC 1.4.1.13
   2-Oxoglutarate + L-Glutamine + H+ + NADPH → 2 L-Glutamate + NADP+  (cytosol)
   Genes: k141_0_49 or k141_35_205 or k141_39_57 or k141_57_67 or (k141_0_48 and k141_0_49) or (k141_0_49 and k141_57_67)

Genes: k141_41_46, k141_27_9, k141_0_49, k141_57_67, k141_35_150, k141_57_50, k141_57_51, k141_65_16, k141_17_10, k141_17_11, k141_65_15, k141_35_205, k141_0_48, k141_27_29, k141_39_57, k141_57_72

Subsystem: Glutamate metabolism